Fluorobenzoate degradation in Escherichia coli DEC14B
Subsystem of AGORA2 Escherichia coli DEC14B, a genome-scale metabolic model of Escherichia coli DEC14B, version 2.01. It holds 3 reactions and 1 gene.

1. 3-fluorocyclohexadiene-cis,cis-1,2-diol-1-carboxylate:NAD+oxidoreductase (decarboxylating)
   3-Fluorocyclohexadiene-cis,cis-1,2-diol-1-carboxylate + Nicotinamide adenine dinucleotide → 3-Fluorocatechol + Carbon dioxide + Nicotinamide adenine dinucleotide - reduced  (cytosol)
   Genes: WP_000347639.1

2. 4-fluorocyclohexadiene-cis,cis-1,2-diol-1-carboxylate:NAD+oxidoreductase (decarboxylating)
   4-Fluorocyclohexadiene-cis,cis-1,2-diol-1-carboxylate + Nicotinamide adenine dinucleotide ⇌ 4-Fluorocatechol + Carbon dioxide + Nicotinamide adenine dinucleotide - reduced  (cytosol)
   Genes: WP_000347639.1

3. 5-Fluorocyclohexadiene-cis,cis-1,2-diol-1-carboxylate:NAD+oxidoreductase (decarboxylating)
   5-Fluorocyclohexadiene-cis,cis-1,2-diol-1-carboxylate + Nicotinamide adenine dinucleotide ⇌ 4-Fluorocatechol + Carbon dioxide + Nicotinamide adenine dinucleotide - reduced  (cytosol)
   Genes: WP_000347639.1